# Nucleotide metabolism - Allocoprobacillus halotolerans
KEGG pathway ahq01232
Organism: Allocoprobacillus halotolerans (Prokaryotes > Bacteria > other Bacillota > Allocoprobacillus)
Genes are placed on KEGG's reference pathway by orthology. The organism may not use every step.
Class: Pathway map

## Guanine ribonucleotide biosynthesis, IMP => GDP,GTP (module M00050, partly present)
1. IMP => Xanthosine 5'-phosphate. IMP + NAD+ + H2O <=> Xanthosine 5'-phosphate + NADH + H+ (R01130, EC 1.1.1.205). Catalysed by IMP dehydrogenase: NMU03_15520.
2. Xanthosine 5'-phosphate => GMP. ATP + Xanthosine 5'-phosphate + Ammonia <=> AMP + Diphosphate + GMP (R01230, EC 6.3.5.2). Catalysed by GMP synthase (glutamine-hydrolysing): guaA (NMU03_00255). Alternatively: ATP + Xanthosine 5'-phosphate + L-Glutamine + H2O <=> AMP + Diphosphate + GMP + L-Glutamate (R01231, EC 6.3.5.2). Catalysed by GMP synthase (glutamine-hydrolysing): guaA.
3. GMP <=> GDP. ATP + GMP <=> ADP + GDP (R00332, EC 2.7.4.8). Catalysed by guanylate kinase: gmk (NMU03_15055).
4. GDP <=> GTP. Reaction R00330. No gene is listed for this step.

## Pyrimidine deoxyribonucleotide biosynthesis, UDP => dTTP (module M00938, partly present)
1. UDP <=> dUDP. dUDP + Thioredoxin disulfide + H2O <=> Thioredoxin + UDP (R02018, EC 1.17.4.1). Catalysed by ribonucleoside-diphosphate reductase beta chain: NMU03_11780.
2. dUDP <=> dUTP. Reaction R02331. No gene is listed for this step.
3. dUTP => dUMP. dUTP + H2O <=> dUMP + Diphosphate (R02100, EC 3.6.1.23). Catalysed by dUTP diphosphatase: NMU03_08320.
4. dUMP => dTMP. dUMP + 5,10-Methylenetetrahydrofolate <=> Dihydrofolate + dTMP (R02101, EC 2.1.1.45). Catalysed by thymidylate synthase: thyA (NMU03_10870).
5. dTMP => dTDP. ATP + dTMP <=> ADP + dTDP (R02094, EC 2.7.4.9). Catalysed by dTMP kinase: tmk (NMU03_06640).
6. dTDP <=> dTTP. Reaction R02093. No gene is listed for this step.

## Pyrimidine ribonucleotide biosynthesis, UMP => UDP/UTP,CDP/CTP (module M00052, partly present)
1. UMP <=> UDP. ATP + UMP <=> ADP + UDP (R00158, EC 2.7.4.22). Catalysed by uridylate kinase: pyrH (NMU03_13995).
2. UDP <=> UTP. Reaction R00156. No gene is listed for this step.
3. UTP => CTP. ATP + UTP + Ammonia <=> ADP + Orthophosphate + CTP (R00571, EC 6.3.4.2). Catalysed by CTP synthase: NMU03_08040. Alternatively: ATP + UTP + L-Glutamine + H2O <=> ADP + Orthophosphate + CTP + L-Glutamate (R00573, EC 6.3.4.2). Catalysed by CTP synthase: NMU03_08040.
4. CTP <=> CDP. Reaction R00570. No gene is listed for this step.

## Adenine ribonucleotide biosynthesis, IMP => ADP,ATP (module M00049, partly present)
1. IMP => N6-(1,2-Dicarboxyethyl)-AMP. GTP + IMP + L-Aspartate <=> GDP + Orthophosphate + N6-(1,2-Dicarboxyethyl)-AMP (R01135, EC 6.3.4.4). Catalysed by adenylosuccinate synthase: NMU03_00260.
2. N6-(1,2-Dicarboxyethyl)-AMP => AMP. Reaction R01083. No gene is listed for this step.
3. AMP <=> ADP. ATP + AMP <=> 2 ADP (R00127, EC 2.7.4.3). Catalysed by adenylate kinase: NMU03_09550.
4. ADP <=> ATP. Reaction R00331. No gene is listed for this step.

## Further reactions
  ADP => dADP. dADP + Thioredoxin disulfide + H2O <=> Thioredoxin + ADP (R02017, EC 1.17.4.1). Catalysed by ribonucleoside-diphosphate reductase beta chain: NMU03_11780.
  GDP => dGDP. dGDP + Thioredoxin disulfide + H2O <=> GDP + Thioredoxin (R02019, EC 1.17.4.1). Catalysed by ribonucleoside-diphosphate reductase beta chain: NMU03_11780.
  CDP => dCDP. dCDP + Thioredoxin disulfide + H2O <=> Thioredoxin + CDP (R02024, EC 1.17.4.1). Catalysed by ribonucleoside-diphosphate reductase beta chain: NMU03_11780.
  Adenosine => Inosine. Adenosine + H2O <=> Inosine + Ammonia (R01560, EC 3.5.4.4). Catalysed by purine-nucleoside/S-methyl-5'-thioadenosine phosphorylase / adenosine deaminase: NMU03_15070.
  Inosine <=> Hypoxanthine. Inosine + Orthophosphate <=> Hypoxanthine + alpha-D-Ribose 1-phosphate (R01863, EC 2.4.2.1). Catalysed by purine-nucleoside phosphorylase: NMU03_02685; purine-nucleoside phosphorylase: deoD (NMU03_12405); purine-nucleoside/S-methyl-5'-thioadenosine phosphorylase / adenosine deaminase: NMU03_15070.
  Guanosine <=> Guanine. Guanosine + Orthophosphate <=> Guanine + alpha-D-Ribose 1-phosphate (R02147, EC 2.4.2.1). Catalysed by purine-nucleoside phosphorylase: NMU03_02685; purine-nucleoside phosphorylase: deoD; purine-nucleoside/S-methyl-5'-thioadenosine phosphorylase / adenosine deaminase: NMU03_15070.
  Adenine => Hypoxanthine. Adenine + H2O <=> Hypoxanthine + Ammonia (R01244, EC 3.5.4.2). Catalysed by adenine deaminase: NMU03_15860.
  Hypoxanthine => IMP. IMP + Diphosphate <=> Hypoxanthine + 5-Phospho-alpha-D-ribose 1-diphosphate (R01132, EC 2.4.2.8). Catalysed by hypoxanthine phosphoribosyltransferase: hpt (NMU03_08525).
  dGTP => Deoxyguanosine. dGTP + H2O <=> Deoxyguanosine + Triphosphate (R01856, EC 3.1.5.1). Catalysed by dGTPase: NMU03_14880, NMU03_15385.
  Deoxyguanosine <=> Guanine. Deoxyguanosine + Orthophosphate <=> Guanine + 2-Deoxy-D-ribose 1-phosphate (R01969, EC 2.4.2.1). Catalysed by purine-nucleoside phosphorylase: NMU03_02685; purine-nucleoside phosphorylase: deoD.
  Guanine => GMP. GMP + Diphosphate <=> Guanine + 5-Phospho-alpha-D-ribose 1-diphosphate (R01229, EC 2.4.2.22, 2.4.2.8). Catalysed by hypoxanthine phosphoribosyltransferase: hpt; xanthine phosphoribosyltransferase: NMU03_15835.
  dGMP <=> dGDP. ATP + dGMP <=> ADP + dGDP (R02090, EC 2.7.4.8). Catalysed by guanylate kinase: gmk.
  Uracil => UMP. UMP + Diphosphate <=> Uracil + 5-Phospho-alpha-D-ribose 1-diphosphate (R00966, EC 2.4.2.9). Catalysed by uracil phosphoribosyltransferase: upp (NMU03_06220).
  Uridine => UMP. ATP + Uridine <=> ADP + UMP (R00964, EC 2.7.1.48). Catalysed by uridine kinase: udk (NMU03_16835).
  Uridine => UMP. GTP + Uridine <=> GDP + UMP (R00968, EC 2.7.1.48). Catalysed by uridine kinase: udk.
  Uridine <=> Uracil. Uridine + Orthophosphate <=> Uracil + alpha-D-Ribose 1-phosphate (R01876, EC 2.4.2.2). Catalysed by pyrimidine-nucleoside phosphorylase: NMU03_11180.
  Cytidine => CMP. ATP + Cytidine <=> ADP + CMP (R00513, EC 2.7.1.48). Catalysed by uridine kinase: udk.
  CMP <=> CDP. ATP + CMP <=> ADP + CDP (R00512, EC 2.7.4.25). Catalysed by CMP/dCMP kinase: cmk (NMU03_15675).
  Cytidine => CMP. GTP + Cytidine <=> GDP + CMP (R00517, EC 2.7.1.48). Catalysed by uridine kinase: udk.
  Cytidine => Uridine. Cytidine + H2O <=> Uridine + Ammonia (R01878, EC 3.5.4.5). Catalysed by cytidine deaminase: cdd (NMU03_01720).
  Cytidine <=> Cytosine. Cytidine + Orthophosphate <=> Cytosine + alpha-D-Ribose 1-phosphate (R02296, EC 2.4.2.2). Catalysed by pyrimidine-nucleoside phosphorylase: NMU03_11180.
  dCMP => dUMP. dCMP + H2O <=> dUMP + Ammonia (R01663, EC 3.5.4.12). Catalysed by dCMP deaminase: NMU03_14585.
  dUMP => dUDP. ATP + dUMP <=> ADP + dUDP (R02098, EC 2.7.4.9). Catalysed by dTMP kinase: tmk.
  Deoxyuridine => dUMP. ATP + Deoxyuridine <=> ADP + dUMP (R02099, EC 2.7.1.21). Catalysed by thymidine kinase: NMU03_04905.
  dCMP <=> dCDP. ATP + dCMP <=> ADP + dCDP (R01665, EC 2.7.4.25). Catalysed by CMP/dCMP kinase: cmk.
  Deoxycytidine => Deoxyuridine. Deoxycytidine + H2O <=> Deoxyuridine + Ammonia (R02485, EC 3.5.4.5). Catalysed by cytidine deaminase: cdd.
  Thymidine => dTMP. ATP + Thymidine <=> ADP + dTMP (R01567, EC 2.7.1.21). Catalysed by thymidine kinase: NMU03_04905.
  Thymidine <=> Thymine. Thymidine + Orthophosphate <=> Thymine + 2-Deoxy-D-ribose 1-phosphate (R01570, EC 2.4.2.2). Catalysed by pyrimidine-nucleoside phosphorylase: NMU03_11180.
  dTTP => dTMP. dTTP + H2O <=> dTMP + Diphosphate (R11323, EC 3.6.1.-). Catalysed by nucleoside triphosphate pyrophosphatase: NMU03_14695.
  Adenosine <=> Adenine. Adenosine + Orthophosphate <=> Adenine + alpha-D-Ribose 1-phosphate (R01561, EC 2.4.2.1). Catalysed by purine-nucleoside phosphorylase: NMU03_02685; purine-nucleoside phosphorylase: deoD; purine-nucleoside/S-methyl-5'-thioadenosine phosphorylase / adenosine deaminase: NMU03_15070.
  Xanthine => Xanthosine 5'-phosphate. Xanthosine 5'-phosphate + Diphosphate <=> Xanthine + 5-Phospho-alpha-D-ribose 1-diphosphate (R02142, EC 2.4.2.22, 2.4.2.8). Catalysed by hypoxanthine phosphoribosyltransferase: hpt; xanthine phosphoribosyltransferase: NMU03_15835.
  Xanthosine <=> Xanthine. Xanthosine + Orthophosphate <=> Xanthine + alpha-D-Ribose 1-phosphate (R02297, EC 2.4.2.1). Catalysed by purine-nucleoside phosphorylase: NMU03_02685; purine-nucleoside phosphorylase: deoD.
  ATP => dATP. ATP + Formate <=> dATP + CO2 + H2O (R11634, EC 1.1.98.6). Catalysed by ribonucleoside-triphosphate reductase (formate): nrdD (NMU03_09925), NMU03_12265.
  GTP => dGTP. GTP + Formate <=> dGTP + CO2 + H2O (R11633, EC 1.1.98.6). Catalysed by ribonucleoside-triphosphate reductase (formate): nrdD, NMU03_12265.
  UTP => UMP. UTP + H2O <=> UMP + Diphosphate (R00662, EC 3.6.1.-). Catalysed by nucleoside triphosphate pyrophosphatase: NMU03_14695.
  UTP => dUTP. UTP + Formate <=> dUTP + CO2 + H2O (R11635, EC 1.1.98.6). Catalysed by ribonucleoside-triphosphate reductase (formate): nrdD, NMU03_12265.
  CTP => CMP. CTP + H2O <=> CMP + Diphosphate (R00515, EC 3.6.1.-). Catalysed by nucleoside triphosphate pyrophosphatase: NMU03_14695.
  CTP => dCTP. CTP + Formate <=> dCTP + CO2 + H2O (R11636, EC 1.1.98.6). Catalysed by ribonucleoside-triphosphate reductase (formate): nrdD, NMU03_12265.
  Deoxyinosine <=> Hypoxanthine. Deoxyinosine + Orthophosphate <=> Hypoxanthine + 2-Deoxy-D-ribose 1-phosphate (R02748, EC 2.4.2.1). Catalysed by purine-nucleoside phosphorylase: NMU03_02685; purine-nucleoside phosphorylase: deoD.
  dAMP <=> dADP. ATP + dAMP <=> ADP + dADP (R01547, EC 2.7.4.3). Catalysed by adenylate kinase: NMU03_09550.
  Deoxyadenosine <=> Adenine. Deoxyadenosine + Orthophosphate <=> Adenine + 2-Deoxy-D-ribose 1-phosphate (R02557, EC 2.4.2.1). Catalysed by purine-nucleoside phosphorylase: NMU03_02685; purine-nucleoside phosphorylase: deoD.
